Glutamate metabolism in an organism or community that the file does not name
Subsystem of E. coli iJR904 (bioasp/meneco-pp), a genome-scale metabolic model of an organism or community that the file does not name. It holds 5 reactions.
The model file names no subsystems; reactions are grouped by the subsystem or pathway that their identifiers have in BiGG, VMH, KEGG or MetaCyc, so a group may be only a fragment of its pathway.

1. Glutamine synthetase (GLNS), EC 6.3.1.2
   ATP C10H12N5O13P3 + glu-L + Ammonium -> ADP C10H12N5O10P2 + H+ + Phosphate + gln-L  (cytosol)

2. Glutaminase (GLUN), EC 1.4.1.13, 1.4.7.1, 3.5.1.2
   gln-L + H2O -> glu-L + Ammonium  (cytosol)

3. Glutamate Decarboxylase (GLUDC), EC 4.1.1.15
   glu-L + H+ -> CO2 + 4-Aminobutanoate  (cytosol)

4. Glutamate dehydrogenase (NADP) (GLUDy), EC 1.4.1.13, 1.4.1.3, 1.4.1.4
   glu-L + H2O + Nicotinamide adenine dinucleotide phosphate <-> H+ + 2-Oxoglutarate + Nicotinamide adenine dinucleotide phosphate - reduced + Ammonium  (cytosol)

5. Glutamate synthase (NADPH) (GLUSy), EC 1.4.1.13
   2-Oxoglutarate + gln-L + H+ + Nicotinamide adenine dinucleotide phosphate - reduced -> Nicotinamide adenine dinucleotide phosphate + 2 glu-L  (cytosol)